Exchange and demand reactions in Legionella oakridgensis ATCC 33761 = DSM 21215
Subsystem of KBase model GCF_000512355.1, a genome-scale metabolic model of Legionella oakridgensis ATCC 33761 = DSM 21215. It holds 39 reactions.

Boundary reactions, extracellular space, leaves the system: CO2; L-Serine; Glycerol-3-phosphate; L-Lysine; D-Methionine; L-Isoleucine; Hg2+; ocdca; L-methionine R-oxide; Palmitate; L-Leucine; Spermidine; L-Valine; Cd2+; Myristic acid; L-Methionine S-oxide; PPi; Putrescine; Pb; L-Methionine.

Boundary reactions, extracellular space, both ways: Co2+; Mg; Cl-; Mn2+; Zn2+; fe3; D-Glucose; NH3; Na+; Phosphate; Ca2+; K+; O2; H+; H2O; Cu2+; Sulfate.

Boundary reactions, cytosol, leaves the system: S-Adenosyl-4-methylthio-2-oxobutanoate; Biomass.